salinosporamide A biosynthesis in an organism or community that the file does not name
Subsystem of Rectum.out.p_ctg.gfa.seq.fa.len.linear.fa.bin.1402 (ParkinsonLab/ChickenGIT_modeling), a genome-scale metabolic model of an organism or community that the file does not name. It holds 11 reactions and 2 genes.

- Phosphate + Adenosine ⇌ Ribose 1-phosphate + Adenine in the cytosol. Adenosine:phosphate alpha-D-ribosyltransferase (EC 2.4.2.1), encoded by Rectum_out_p_ctg_gfa_seq_fa_len_linear_f_298642_299358. KEGG R01561; MetaNetX MNXR103343.
- Phosphate + Deoxyadenosine ⇌ Adenine + deoxyribose-1-phosphate in the cytosol. Deoxyadenosine:orthophosphate ribosyltransferase (EC 2.4.2.1), encoded by Rectum_out_p_ctg_gfa_seq_fa_len_linear_f_298642_299358. KEGG R02557; MetaNetX MNXR103344.
- Phosphate + Deoxyguanosine ⇌ deoxyribose-1-phosphate + Guanine in the cytosol. Deoxyguanosine:orthophosphate ribosyltransferase (EC 2.4.2.2, 2.4.2.4), encoded by Rectum_out_p_ctg_gfa_seq_fa_len_linear_f_298642_299358 or Rectum_out_p_ctg_gfa_seq_fa_len_linear_f_41309_42505. KEGG R01969; MetaNetX MNXR103346.
- Phosphate + Guanosine ⇌ Ribose 1-phosphate + Guanine in the cytosol. guanosine:phosphate alpha-D-ribosyltransferase (EC 2.4.2.1), encoded by Rectum_out_p_ctg_gfa_seq_fa_len_linear_f_298642_299358. KEGG R02147; MetaNetX MNXR103345.
- Phosphate + Inosine ⇌ Ribose 1-phosphate + HYXN in the cytosol. inosine:phosphate alpha-D-ribosyltransferase (EC 2.4.2.1), encoded by Rectum_out_p_ctg_gfa_seq_fa_len_linear_f_298642_299358. KEGG R01863; MetaNetX MNXR103347.
- Phosphate + Deoxyinosine ⇌ deoxyribose-1-phosphate + HYXN in the cytosol. Deoxyinosine:orthophosphate ribosyltransferase (EC 2.4.2.2, 2.4.2.4), encoded by Rectum_out_p_ctg_gfa_seq_fa_len_linear_f_298642_299358 or Rectum_out_p_ctg_gfa_seq_fa_len_linear_f_41309_42505. KEGG R02748; MetaNetX MNXR103348.
- Phosphate + Deoxyuridine ⇌ Uracil + deoxyribose-1-phosphate in the cytosol. deoxyuridine:orthophosphate 2-deoxy-D-ribosyltransferase (EC 2.4.2.2, 2.4.2.4), encoded by Rectum_out_p_ctg_gfa_seq_fa_len_linear_f_298642_299358 or Rectum_out_p_ctg_gfa_seq_fa_len_linear_f_41309_42505. KEGG R02484; MetaNetX MNXR97818.
- Phosphate + Nebularine ⇌ Ribose 1-phosphate + Purine in the cytosol. purine-nucleoside:phosphate ribosyltransferase (EC 2.4.2.1), encoded by Rectum_out_p_ctg_gfa_seq_fa_len_linear_f_298642_299358. KEGG R08368; MetaNetX MNXR103350.
- Phosphate + N-Ribosylnicotinamide → H+ + Ribose 1-phosphate + Nicotinamide in the cytosol. N-Ribosylnicotinamide:orthophosphate ribosyltransferase (EC 2.4.2.1), encoded by Rectum_out_p_ctg_gfa_seq_fa_len_linear_f_298642_299358. KEGG R02294; MetaNetX MNXR103048.
- Phosphate + Nicotinate D-ribonucleoside → H+ + Ribose 1-phosphate + Niacin in the cytosol. Nicotinate D-ribonucleoside:orthophosphate ribosyltransferase (EC 2.4.2.1), encoded by Rectum_out_p_ctg_gfa_seq_fa_len_linear_f_298642_299358. KEGG R02295; MetaNetX MNXR102011.
- Phosphate + Xanthosine → Ribose 1-phosphate + XAN in the cytosol. Xanthosine:orthophosphate ribosyltransferase (EC 2.4.2.1), encoded by Rectum_out_p_ctg_gfa_seq_fa_len_linear_f_298642_299358. KEGG R02297; MetaNetX MNXR103349.

Genes: Rectum_out_p_ctg_gfa_seq_fa_len_linear_f_298642_299358, Rectum_out_p_ctg_gfa_seq_fa_len_linear_f_41309_42505